One subsystem of Model Exported from COBRA Toolbox (emilpaulitz/PCM), a genome-scale metabolic model of Arabidopsis thaliana: 3 reactions and 3 genes.

1. phytyl-diphosphate:2-carboxy-1,4-naphthoquinone phytyltransferase, EC 2.5.1.130
   [PR010401] Phytyl_diphosphate + 2-Carboxy-1,4-naphthoquinone → CO2, carbon dioxide + Diphosphate, Pyrophosphate + 2-Phytyl-1,4-naphthoquinone  (chloroplast)
   Genes: ABC4
   Note: Evidence and GPR from Uniprot or BRENDA

2. NADPH:demethylphylloquinone oxidoreductase, EC 1.6.5.12
   Nicotinamide adenine dinucleotide phosphate - reduced + H+, proton + 2-Phytyl-1,4-naphthoquinone ⇌ Nicotinamide adenine dinucleotide phosphate + Demethylphylloquinol  (chloroplast)
   Genes: NDC1

3. S-adenosyl-L-methionine:2-phytyl-1,4-naphthoquinol C-methyltransferase, EC 2.1.1.329
   S-Adenosylmethionine + Demethylphylloquinol ⇌ Adenosylhomocysteine + H+, proton + Phylloquinol  (chloroplast)
   Genes: MENG

Genes: MENG, NDC1, ABC4

Subsystem: MetaCyc:phylloquinol biosynthesis